One subsystem of EMBL GEMs Clostridium perfringens ATCC 13124, a genome-scale metabolic model of Clostridium perfringens ATCC 13124: 17 reactions and 23 genes.
The model file names no subsystems; reactions are grouped by the subsystem or pathway that their identifiers have in BiGG, VMH, KEGG or MetaCyc, so a group may be only a fragment of its pathway.

reaction | equation | compartment | EC | gene rule | PMID
Enolase | D-Glycerate 2-phosphate <=> H2O + Phosphoenolpyruvate | cytosol | 4.2.1.11 | eno [WP_003460354_1] | -
Pyruvate kinase | ADP + H+ + Phosphoenolpyruvate => ATP + Pyruvate | cytosol | 2.7.1.40 | pyk [WP_011590151_1] or WP_011590647.1 | -
L-lactate dehydrogenase | L-Lactate + Nicotinamide adenine dinucleotide <=> H+ + Nicotinamide adenine dinucleotide - reduced + Pyruvate | cytosol | 1.1.1.27 | I6G60_RS00970 [WP_003448546_1] | -
Phosphoglycerate mutase | D-Glycerate 2-phosphate <=> 3-Phospho-D-glycerate | cytosol | 5.4.2.12 | I6G60_RS07975 [WP_003457153_1] or I6G60_RS01070 [WP_003459940_1] or gpmI [WP_011590746_1] | -
Phosphoglycerate kinase | 3-Phospho-D-glycerate + ATP <=> 3-Phospho-D-glyceroyl phosphate + ADP | cytosol | 2.7.2.3 | I6G60_RS08860 [WP_003450483_1] | -
Glyceraldehyde-3-phosphate dehydrogenase | Glyceraldehyde 3-phosphate + Nicotinamide adenine dinucleotide + Phosphate <=> 3-Phospho-D-glyceroyl phosphate + H+ + Nicotinamide adenine dinucleotide - reduced | cytosol | 1.2.1.59 | gap [WP_003460339_1] | -
Fructose-bisphosphate aldolase | D-Fructose 1,6-bisphosphate <=> Dihydroxyacetone phosphate + Glyceraldehyde 3-phosphate | cytosol | 4.1.2.13 | fba [WP_003449129_1] | -
Triose-phosphate isomerase | Dihydroxyacetone phosphate <=> Glyceraldehyde 3-phosphate | cytosol | 5.3.1.1 | tpiA [WP_003450470_1] | -
Glucose-6-phosphate phosphatase | D-Glucose 6-phosphate + H2O => D-Glucose + Phosphate | cytosol | 3.1.3.9 | WP_011590233.1 or WP_011590329.1 | -
Hexokinase (D-glucose:ATP) | ATP + D-Glucose => ADP + D-Glucose 6-phosphate + H+ | cytosol | 2.7.1.2 | I6G60_RS00615 [WP_003457583_1] or I6G60_RS01080 [WP_003459920_1] | -
Glucose-6-phosphate isomerase | D-Glucose 6-phosphate <=> D-Fructose 6-phosphate | cytosol | 5.3.1.9 | WP_003462349.1 | -
Phosphofructokinase | ATP + D-Fructose 6-phosphate => ADP + D-Fructose 1,6-bisphosphate + H+ | cytosol | 2.7.1.11 | pfkA [WP_003455617_1] or I6G60_RS08015 [WP_011590853_1] or I6G60_RS09520 [WP_025647569_1] | -
1,4-alpha-glucan branching enzyme (glycogen -> bglycogen) | Glycogen => Branching glycogen | cytosol | 2.4.1.18 | WP_011590903.1 | -
Glycogen phosphorylase | Branching glycogen + Phosphate => D-Glucose 1-phosphate | cytosol | 2.4.1.1 | WP_011591125.1 | -
Glucose-1-phosphate adenylyltransferase | ATP + D-Glucose 1-phosphate + H+ => ADPglucose + Diphosphate | cytosol | 2.7.7.27 | - | -
Glycogen synthase (ADPGlc) | ADPglucose => ADP + Glycogen + H+ | cytosol | 2.4.1.21 | WP_011590435.1 | -
Glycogen phosphorylase | Glycogen + Phosphate => D-Glucose 1-phosphate | cytosol | - | I6G60_RS03400 [WP_003467507_1] or WP_011590903.1 or WP_011591125.1 | -

Genes: eno, fba, WP_011590233.1, WP_011590329.1, gap, WP_011590903.1, I6G60_RS03400, WP_011591125.1, WP_011590435.1, I6G60_RS00615, I6G60_RS01080, I6G60_RS00970, pfkA, I6G60_RS08015, I6G60_RS09520, WP_003462349.1, I6G60_RS08860, I6G60_RS07975, I6G60_RS01070, gpmI, pyk, WP_011590647.1, tpiA

Subsystem: Glycolysis / Gluconeogenesis